One subsystem of Lactobacillus reuteri strain RC-14 (Tjmoutinho/Lactobacillus), a genome-scale metabolic model of Limosilactobacillus reuteri: 3 reactions and 2 genes.
The model file names no subsystems; reactions are grouped by the subsystem or pathway that their identifiers have in BiGG, VMH, KEGG or MetaCyc, so a group may be only a fragment of its pathway.

reaction | equation | compartment | EC | gene rule | PMID
trans-2-Methyl-5-isopropylhexa-2,5-dienal dehydrogenase | H2O + NAD + trans-2-Methyl-5-isopropylhexa-2,5-dienal <=> NADH + 2 H+ + trans-2-Methyl-5-isopropylhexa-2,5-dienoic acid | cytosol | 1.2.1.- | 1598_._370_._peg_._176 | -
cis-2-Methyl-5-isopropylhexa-2,5-dienal dehydrogenase | H2O + NAD + cis-2-Methyl-5-isopropylhexa-2,5-dienal <=> NADH + 2 H+ + cis-2-Methyl-5-isopropylhexa-2,5-dienoic acid | cytosol | 1.2.1.- | 1598_._370_._peg_._176 | -
rxn04238 | H2O + 4-Isopropenyl-2-oxy-cyclohexanecarboxyl-CoA <=> H+ + 3-Isopropenylpimelyl-CoA | cytosol | 3.7.1.- | 1598_._370_._peg_._305 | -

Subsystem: Limonene and pinene degradation